AGORA2 Bacillus cereus HuB4 4: Folate metabolism
Organism: Bacillus cereus HuB4 4
29 reactions and 42 genes.

reaction | equation | compartment | EC | gene rule | PMID
ADCS: 4-amino-4-deoxychorismate synthase | chorismate + L-glutamine → 4-amino-4-deoxychorismate + L-glutamate | cytosol | 2.6.1.85 | 1053211.3.6239_22.peg or 1053211.3.6240_21.peg | -
ADCL: 4-aminobenzoate synthase | 4-amino-4-deoxychorismate → 4-Aminobenzoate + H+ + Pyruvate | cytosol | 4.1.3.38 | 1053211.3.6241.peg | -
DHPS: dihydropteroate synthase | 2-Amino-4-hydroxy-6-hydroxymethyl-7,8-dihydropteridine + 4-Aminobenzoate → Dihydropteroate + H2O | cytosol | 2.5.1.15 | (WP_002084136.1 or IGM_RS30975) or WP_000664637.1 | -
DHFS: dihydrofolate synthase | ATP + Dihydropteroate + L-glutamate → ADP + 7,8-Dihydrofolate + H+ + phosphate | cytosol | 6.3.2.12 | 1053211.3.4957_11_19.peg | -
DHFOR2: dihydrofolate reductase | 7,8-Dihydrofolate + NADP+ ⇌ Folate + NADPH | cytosol | 1.5.1.3 | IGM_RS03090 or WP_000637207.1 or IGM_RS12770 | -
DHFR: Dihydrofolate Reductase | 7,8-Dihydrofolate + H+ + NADPH ⇌ NADP+ + 5,6,7,8-Tetrahydrofolate | cytosol | 1.5.1.3 | 1053211.3.2579_12.peg or 1053211.3.595_12.peg or 1053211.3.6242_16.peg | -
5MTHFGLUNFT: 5-Formyltetrahydrofolate:L-glutamate N-formiminotransferase | 5-formyltetrahydrofolate(2-) + L-glutamate ⇌ H+ + N-Formyl-L-glutamate + 5,6,7,8-Tetrahydrofolate | cytosol | - | IGM_RS21095 or WP_000598805.1 | -
FPGS_tm: TetrahydrofolateL-glutamate gamma-ligase (ADP-forming) | ATP + L-glutamate + 5,6,7,8-Tetrahydrofolate → ADP + H+ + phosphate + Tetrahydrofolyl-[Glu](2) | cytosol | 6.3.2.17 | 1053211.3.4957_11_19.peg | -
FTHFL: Formate-Tetrahydrofolate Ligase | ATP + Formate + 5,6,7,8-Tetrahydrofolate → 10-Formyltetrahydrofolate + ADP + phosphate | cytosol | 6.3.2.17 | WP_014482011.1 or IGM_RS12295 | -
FPGS7: Folylpolyglutamate Synthetase (10Fthf) | 10-Formyltetrahydrofolate + ATP + 4 L-glutamate → 10-formyltetrahydrofolate-[Glu](5) + ADP + 3 H2O + H+ + phosphate | cytosol | 6.3.2.17 | IGM_RS24350 and IGM_RS24350 | -
MTHFC: Methenyltetrahydrofolate Cyclohydrolase | H2O + 5,10-Methenyltetrahydrofolate ⇌ 10-Formyltetrahydrofolate + H+ | cytosol | 3.5.4.9 | (IGM_RS12295 or WP_014482011.1) or (IGM_RS22975 and IGM_RS22975) | -
GLUFORT: Glutamate formiminotransferase (EC 2.1.2.5) @ Glutamate formyltransferase | 5-Formiminotetrahydrofolate + L-glutamate ⇌ N-Formimidoyl-L-glutamate + H+ + 5,6,7,8-Tetrahydrofolate | cytosol | 2.1.2.5 | IGM_RS21095 or WP_000598805.1 | -
GLYCL: Glycine Cleavage System | Glycine + NAD+ + 5,6,7,8-Tetrahydrofolate → CO2 + 5,10-Methylenetetrahydrofolate + NADH + Ammonium | cytosol | 2.1.2.10 | IGM_RS01070 or WP_000088578.1 | -
METFR: methylenetetrahydrofolate reductase NADPH2 | 5-Methyltetrahydrofolate + NADP+ ⇌ 2 H+ + 5,10-Methylenetetrahydrofolate + NADPH | cytosol | 1.5.1.20 | IGM_RS23320 | -
MTHFD: Methylenetetrahydrofolate Dehydrogenase (NADP) | 5,10-Methylenetetrahydrofolate + NADP+ ⇌ 5,10-Methenyltetrahydrofolate + NADPH | cytosol | 1.5.1.5 | IGM_RS22975 and IGM_RS22975 | -
FOMETR: aminomethyltransferase | 5-formyltetrahydrofolate(2-) + H+ ⇌ H2O + 5,10-Methenyltetrahydrofolate | cytosol | - | IGM_RS01070 or WP_000088578.1 | -
THFHL: rxn03005 | N2-Formyl-N1-(5-phospho-D-ribosyl)glycinamide + 2 H+ + 5,6,7,8-Tetrahydrofolate ⇌ N1-(5-Phospho-D-ribosyl)glycinamide + H2O + 5,10-Methenyltetrahydrofolate | cytosol | - | IGM_RS01070 or WP_000088578.1 | -
FOLD3: dihydropteroate synthase | 2-Amino-4-hydroxy-6-hydroxymethyl-7,8-dihydropteridine diphosphate + 4-Aminobenzoate → Dihydropteroate + Diphosphate | cytosol | 2.5.1.15 | 1053211.3.6242_16.peg | -
AKP1: alkaline phosphatase (Dihydroneopterin) | 7,8-dihydroneopterin 3-triphosphate(4-) + 3 H2O → Dihydroneopterin + 2 H+ + 3 phosphate | cytosol | 3.1.3.1 | WP_000714908.1 or WP_000434870.1 or WP_000435017.1 or IGM_RS23770 or IGM_RS16695 or WP_000454763.1 or WP_000347517.1 or WP_000422376.1 or IGM_RS28250 or WP_000187492.1 or WP_016098652.1 | -
DHNPA: dihydroneopterin aldolase | Dihydroneopterin → 2-Amino-4-hydroxy-6-hydroxymethyl-7,8-dihydropteridine + glycolaldehyde | cytosol | 4.1.2.25 | 1053211.3.6243_7.peg | -
HPPK: 2-amino-4-hydroxy-6-hydroxymethyldihydropteridine diphosphokinase | 2-Amino-4-hydroxy-6-hydroxymethyl-7,8-dihydropteridine + ATP → 2-Amino-4-hydroxy-6-hydroxymethyl-7,8-dihydropteridine diphosphate + AMP + H+ | cytosol | 2.7.6.3 | 1053211.3.6244.peg | -
DAPMDH: Meso-diaminopimelate D-dehydrogenase | meso-2,6-Diaminoheptanedioate + H2O + NADP+ ⇌ H+ + L-2-Amino-6-oxopimelate + NADPH + Ammonium | cytosol | 1.4.1.16 | 1053211.3.1485.peg | -
DNTPPA: Dihydroneopterin triphosphate pyrophosphatase | 7,8-dihydroneopterin 3-triphosphate(4-) + H2O → Dihydroneopterin monophosphate + H+ + Diphosphate | cytosol | 3.6.1.- | - | -
DNMPPA: Dihydroneopterin monophosphate dephosphorylase | Dihydroneopterin monophosphate + H2O → Dihydroneopterin + phosphate | cytosol | 3.6.1.- | - | -
FTHFCL: 5-Formethyltetrahydrofolate Cyclo-Ligase | 5-formyltetrahydrofolate(2-) + ATP → ADP + 5,10-Methenyltetrahydrofolate + phosphate | cytosol | 6.3.3.2 | WP_000424202.1 or IGM_RS23370 or WP_000656859.1 | -
r0120: GTP 7, 8-8, 9-Dihydrolase | GTP + H2O → Formamidopyrimidine nucleoside triphosphate | cytosol | 3.5.4.16 | IGM_RS07995 or (IGM_RS16790 or WP_016098654.1) | -
r0775: Formamidopyrimidine Nucleoside Triphosphate 7, 8-8, 9-Dihydrolase | Formamidopyrimidine nucleoside triphosphate + H2O → 2,5-Diaminopyrimidine nucleoside triphosphate + Formate + H+ | cytosol | 3.5.4.16 | IGM_RS07995 or (IGM_RS16790 or WP_016098654.1) | -
r0777: GTP 7, 8-8, 9-Dihydrolase | 2,5-Diaminopyrimidine nucleoside triphosphate → 2,5-Diamino-6-(5-triphosphoryl-3,4-trihydroxy-2-oxopentyl)- amino-4-oxopyrimidine | cytosol | 3.5.4.16 | IGM_RS07995 or (IGM_RS16790 or WP_016098654.1) | -
r0708: 2-Amino-4-Hydroxy-6- (Erythro-1, 2, 3-Trihydroxypropyl) Dihydropteridine Triphosphate 7, 8-8, 9-Dihydrolase | 7,8-dihydroneopterin 3-triphosphate(4-) + H2O → 2,5-Diamino-6-(5-triphosphoryl-3,4-trihydroxy-2-oxopentyl)- amino-4-oxopyrimidine | cytosol | 3.5.4.16 | IGM_RS07995 or (IGM_RS16790 or WP_016098654.1) | -